One subsystem of KBase model GCF_000246855.1, a genome-scale metabolic model of Niastella koreensis GR20-10: 55 reactions and 17 genes.
The model file names no subsystems; reactions are grouped by the subsystem or pathway that their identifiers have in BiGG, VMH, KEGG or MetaCyc, so a group may be only a fragment of its pathway.

1. Glycerophosphodiester phosphodiesterase (Glycerophosphoglycerol), EC 3.1.4.46
   H2O + Glycerophosphoglycerol => H+ + Glycerol-3-phosphate + Glycerol  (cytosol)
   Genes: NIAKO_RS22370 and NIAKO_RS17270 and NIAKO_RS35080 and NIAKO_RS03520

2. sn-Glycerol-3-phosphate:NADP+ 2-oxidoreductase, EC 1.1.1.94
   NADP + Glycerol-3-phosphate <=> NADPH + H+ + Glycerone-phosphate  (cytosol)
   Genes: NIAKO_RS33715

3. sn-Glycerol-3-phosphate:NAD+ 2-oxidoreductase, EC 1.1.1.8, 1.1.1.94
   NAD + Glycerol-3-phosphate <=> NADH + H+ + Glycerone-phosphate  (cytosol)
   Genes: NIAKO_RS33715

4. glycerol-3-phosphate acyltransferase (C18:0), EC 2.3.1.15
   H+ + Glycerol-3-phosphate + Octadecanoyl-ACP => ACP + 1-octadecanoyl-sn-glycerol 3-phosphate  (cytosol)
   Genes: NIAKO_RS21300 and NIAKO_RS12970

5. 1-octadecanoyl-sn-glycerol 3-phosphate O-acyltransferase (n-C18:0), EC 2.3.1.51
   2 H+ + Octadecanoyl-ACP + 1-octadecanoyl-sn-glycerol 3-phosphate => ACP + 1,2-dioctadecanoyl-sn-glycerol 3-phosphate  (cytosol)
   Genes: NIAKO_RS06035 and NIAKO_RS14385

6. CDP-diacylglycerol synthetase (n-C18:0), EC 2.7.7.41
   CTP + 1,2-dioctadecanoyl-sn-glycerol 3-phosphate <=> PPi + H+ + CDP-1,2-dioctadecanoylglycerol  (cytosol)
   Genes: NIAKO_RS32565 and NIAKO_RS11380

7. Phosphatidylserine syntase (n-C18:0), EC 2.7.8.8
   L-Serine + CDP-1,2-dioctadecanoylglycerol => CMP + 2 H+ + phosphatidylserine dioctadecanoyl  (cytosol)
   Genes: NIAKO_RS26895

8. Phosphatidylserine decarboxylase (n-C18:0), EC 4.1.1.65
   2 H+ + phosphatidylserine dioctadecanoyl <=> CO2 + phosphatidylethanolamine dioctadecanoyl  (cytosol)
   Genes: NIAKO_RS32575

9. Phosphatidylglycerol synthase (n-C18:0), EC 2.7.8.5
   Glycerol-3-phosphate + CDP-1,2-dioctadecanoylglycerol <=> CMP + Phosphatidylglycerophosphate dioctadecanoyl  (cytosol)
   Genes: NIAKO_RS06325

10. phosphatidylglycerol phosphate phosphatase (n-C18:0), EC 3.1.3.27
   H2O + Phosphatidylglycerophosphate dioctadecanoyl => Phosphate + H+ + Phosphatidylglycerol dioctadecanoyl  (cytosol)
   Genes: NIAKO_RS06340

11. Phosphatidylglycerol synthase (n-C16:0), EC 2.7.8.5
   Glycerol-3-phosphate + CDP-1,2-dihexadecanoylglycerol <=> CMP + Phosphatidylglycerophosphate dihexadecanoyl  (cytosol)
   Genes: NIAKO_RS06325

12. phosphatidylglycerol phosphate phosphatase (n-C16:0), EC 3.1.3.27
   H2O + Phosphatidylglycerophosphate dihexadecanoyl => Phosphate + H+ + Phosphatidylglycerol dihexadecanoyl  (cytosol)
   Genes: NIAKO_RS06340

13. Phosphatidylglycerol synthase (n-C18:1), EC 2.7.8.5
   Glycerol-3-phosphate + CDP-1,2-dioctadec-11-enoylglycerol <=> CMP + Phosphatidylglycerophosphate dioctadec-11-enoyl  (cytosol)
   Genes: NIAKO_RS06325

14. phosphatidylglycerol phosphate phosphatase (n-C18:1), EC 3.1.3.27
   H2O + Phosphatidylglycerophosphate dioctadec-11-enoyl => Phosphate + H+ + Phosphatidylglycerol dioctadec-11-enoyl  (cytosol)
   Genes: NIAKO_RS06340

15. glycerol-3-phosphate acyltransferase (C12:0), EC 2.3.1.15
   Glycerol-3-phosphate + Dodecanoyl-ACP => ACP + 1-dodecanoyl-sn-glycerol 3-phosphate  (cytosol)
   Genes: NIAKO_RS21300 and NIAKO_RS12970

16. 1-tetradecanoyl-sn-glycerol 3-phosphate O-acyltransferase (n-C12:0), EC 2.3.1.51
   H+ + Dodecanoyl-ACP + 1-dodecanoyl-sn-glycerol 3-phosphate => ACP + 1,2-didodecanoyl-sn-glycerol 3-phosphate  (cytosol)
   Genes: NIAKO_RS06035 and NIAKO_RS14385

17. CDP-diacylglycerol synthetase (n-C12:0), EC 2.7.7.41
   CTP + 1,2-didodecanoyl-sn-glycerol 3-phosphate <=> PPi + H+ + CDP-1,2-didodecanoylglycerol  (cytosol)
   Genes: NIAKO_RS32565 and NIAKO_RS11380

18. Phosphatidylserine syntase (n-C12:0), EC 2.7.8.8
   L-Serine + CDP-1,2-didodecanoylglycerol => CMP + 2 H+ + phosphatidylserine didodecanoyl  (cytosol)
   Genes: NIAKO_RS26895

19. Phosphatidylserine decarboxylase (n-C12:0), EC 4.1.1.65
   2 H+ + phosphatidylserine didodecanoyl <=> CO2 + phosphatidylethanolamine didodecanoyl  (cytosol)
   Genes: NIAKO_RS32575

20. Phosphatidylglycerol synthase (n-C12:0), EC 2.7.8.5
   Glycerol-3-phosphate + CDP-1,2-didodecanoylglycerol <=> CMP + Phosphatidylglycerophosphate didodecanoyl  (cytosol)
   Genes: NIAKO_RS06325

21. phosphatidylglycerol phosphate phosphatase (n-C14:0), EC 3.1.3.27
   H2O + Phosphatidylglycerophosphate didodecanoyl => Phosphate + H+ + Phosphatidylglycerol didodecanoyl  (cytosol)
   Genes: NIAKO_RS06340

22. glycerol-3-phosphate acyltransferase (C14:0), EC 2.3.1.15
   Glycerol-3-phosphate + Myristoyl-ACP => ACP + 1-tetradecanoyl-sn-glycerol 3-phosphate  (cytosol)
   Genes: NIAKO_RS21300 and NIAKO_RS12970

23. 1-tetradecanoyl-sn-glycerol 3-phosphate O-acyltransferase (n-C14:0), EC 2.3.1.51
   H+ + Myristoyl-ACP + 1-tetradecanoyl-sn-glycerol 3-phosphate => ACP + 1,2-ditetradecanoyl-sn-glycerol 3-phosphate  (cytosol)
   Genes: NIAKO_RS06035 and NIAKO_RS14385

24. CDP-diacylglycerol synthetase (n-C14:0), EC 2.7.7.41
   CTP + 1,2-ditetradecanoyl-sn-glycerol 3-phosphate <=> PPi + H+ + CDP-1,2-ditetradecanoylglycerol  (cytosol)
   Genes: NIAKO_RS32565 and NIAKO_RS11380

25. Phosphatidylserine syntase (n-C14:0), EC 2.7.8.8
   L-Serine + CDP-1,2-ditetradecanoylglycerol => CMP + 2 H+ + phosphatidylserine ditetradecanoyl  (cytosol)
   Genes: NIAKO_RS26895

26. Phosphatidylserine decarboxylase (n-C14:0), EC 4.1.1.65
   2 H+ + phosphatidylserine ditetradecanoyl <=> CO2 + phosphatidylethanolamine ditetradecanoyl  (cytosol)
   Genes: NIAKO_RS32575

27. Phosphatidylglycerol synthase (n-C14:0), EC 2.7.8.5
   Glycerol-3-phosphate + CDP-1,2-ditetradecanoylglycerol <=> CMP + Phosphatidylglycerophosphate ditetradecanoyl  (cytosol)
   Genes: NIAKO_RS06325

28. phosphatidylglycerol phosphate phosphatase (n-C14:0), EC 3.1.3.27
   H2O + Phosphatidylglycerophosphate ditetradecanoyl => Phosphate + H+ + Phosphatidylglycerol ditetradecanoyl  (cytosol)
   Genes: NIAKO_RS06340

29. glycerol-3-phosphate acyltransferase (C18:1), EC 2.3.1.15
   2 H+ + Glycerol-3-phosphate + Octadecenoyl-ACP => ACP + 1-octadec-11-enoyl-sn-glycerol 3-phosphate  (cytosol)
   Genes: NIAKO_RS21300 and NIAKO_RS12970

30. 1-octadec-7-enoyl-sn-glycerol 3-phosphate O-acyltransferase (n-C18:1), EC 2.3.1.51
   H+ + Octadecenoyl-ACP + 1-octadec-11-enoyl-sn-glycerol 3-phosphate => ACP + 1,2-dioctadec-11-enoyl-sn-glycerol 3-phosphate  (cytosol)
   Genes: NIAKO_RS06035 and NIAKO_RS14385

31. CDP-diacylglycerol synthetase (n-C18:1), EC 2.7.7.41
   CTP + 1,2-dioctadec-11-enoyl-sn-glycerol 3-phosphate <=> PPi + H+ + CDP-1,2-dioctadec-11-enoylglycerol  (cytosol)
   Genes: NIAKO_RS32565 and NIAKO_RS11380

32. Phosphatidylserine syntase (n-C18:1), EC 2.7.8.8
   L-Serine + CDP-1,2-dioctadec-11-enoylglycerol => CMP + 2 H+ + phosphatidylserine dioctadec-11-enoyl  (cytosol)
   Genes: NIAKO_RS26895

33. Phosphatidylserine decarboxylase (n-C18:1), EC 4.1.1.65
   2 H+ + phosphatidylserine dioctadec-11-enoyl <=> CO2 + phosphatidylethanolamine dioctadec-11-enoyl  (cytosol)
   Genes: NIAKO_RS32575

34. Phosphatidylglycerol synthase (n-C14:1), EC 2.7.8.5
   Glycerol-3-phosphate + CDP-1,2-ditetradec-7-enoylglycerol <=> CMP + Phosphatidylglycerophosphate ditetradec-7-enoyl  (cytosol)
   Genes: NIAKO_RS06325

35. phosphatidylglycerol phosphate phosphatase (n-C14:1), EC 3.1.3.27
   H2O + Phosphatidylglycerophosphate ditetradec-7-enoyl => Phosphate + H+ + Phosphatidylglycerol ditetradec-7-enoyl  (cytosol)
   Genes: NIAKO_RS06340

36. glycerol-3-phosphate acyltransferase (C14:1), EC 2.3.1.15
   2 H+ + Glycerol-3-phosphate + Tetradecenoyl-ACP => ACP + 1-tetradec-7-enoyl-sn-glycerol 3-phosphate  (cytosol)
   Genes: NIAKO_RS21300 and NIAKO_RS12970

37. 1-tetradec-7-enoyl-sn-glycerol 3-phosphate O-acyltransferase (n-C14:1), EC 2.3.1.51
   H+ + Tetradecenoyl-ACP + 1-tetradec-7-enoyl-sn-glycerol 3-phosphate => ACP + 1,2-ditetradec-7-enoyl-sn-glycerol 3-phosphate  (cytosol)
   Genes: NIAKO_RS06035 and NIAKO_RS14385

38. CDP-diacylglycerol synthetase (n-C14:1), EC 2.7.7.41
   CTP + 1,2-ditetradec-7-enoyl-sn-glycerol 3-phosphate <=> PPi + H+ + CDP-1,2-ditetradec-7-enoylglycerol  (cytosol)
   Genes: NIAKO_RS32565 and NIAKO_RS11380

39. Phosphatidylserine syntase (n-C14:1), EC 2.7.8.8
   L-Serine + CDP-1,2-ditetradec-7-enoylglycerol => CMP + 2 H+ + phosphatidylserine ditetradec-7-enoyl  (cytosol)
   Genes: NIAKO_RS26895

40. Phosphatidylserine decarboxylase (n-C14:1), EC 4.1.1.65
   2 H+ + phosphatidylserine ditetradec-7-enoyl <=> CO2 + phosphatidylethanolamine ditetradec-7-enoyl  (cytosol)
   Genes: NIAKO_RS32575

41. glycerol-3-phosphate acyltransferase (C16:1), EC 2.3.1.15
   2 H+ + Glycerol-3-phosphate + Hexadecenoyl-ACP => ACP + 1-hexadec-9-enoyl-sn-glycerol 3-phosphate  (cytosol)
   Genes: NIAKO_RS21300 and NIAKO_RS12970

42. 1-hexadec-7-enoyl-sn-glycerol 3-phosphate O-acyltransferase (n-C16:1), EC 2.3.1.51
   H+ + Hexadecenoyl-ACP + 1-hexadec-9-enoyl-sn-glycerol 3-phosphate => ACP + 1,2-dihexadec-9-enoyl-sn-glycerol 3-phosphate  (cytosol)
   Genes: NIAKO_RS06035 and NIAKO_RS14385

43. CDP-diacylglycerol synthetase (n-C16:1), EC 2.7.7.41
   CTP + 1,2-dihexadec-9-enoyl-sn-glycerol 3-phosphate <=> PPi + H+ + CDP-1,2-dihexadec-9-enoylglycerol  (cytosol)
   Genes: NIAKO_RS32565 and NIAKO_RS11380

44. Phosphatidylserine syntase (n-C16:1), EC 2.7.8.8
   L-Serine + CDP-1,2-dihexadec-9-enoylglycerol => CMP + 2 H+ + phosphatidylserine dihexadec-9-enoyl  (cytosol)
   Genes: NIAKO_RS26895

45. Phosphatidylserine decarboxylase (n-C16:1), EC 4.1.1.65
   2 H+ + phosphatidylserine dihexadec-9-enoyl <=> CO2 + phosphatidylethanolamine dihexadec-9enoyl  (cytosol)
   Genes: NIAKO_RS32575

46. Phosphatidylglycerol synthase (n-C16:1), EC 2.7.8.5
   Glycerol-3-phosphate + CDP-1,2-dihexadec-9-enoylglycerol <=> CMP + Phosphatidylglycerophosphate dihexadec-9-enoyl  (cytosol)
   Genes: NIAKO_RS06325

47. phosphatidylglycerol phosphate phosphatase (n-C16:1), EC 3.1.3.27
   H2O + Phosphatidylglycerophosphate dihexadec-9-enoyl => Phosphate + H+ + Phosphatidylglycerol dihexadec-9-enoyl  (cytosol)
   Genes: NIAKO_RS06340

48. glycerol-3-phosphate acyltransferase (C16:0), EC 2.3.1.15
   2 H+ + Glycerol-3-phosphate + Palmitoyl-ACP => ACP + 1-hexadecanoyl-sn-glycerol 3-phosphate  (cytosol)
   Genes: NIAKO_RS21300 and NIAKO_RS12970

49. 1-hexadecanoyl-sn-glycerol 3-phosphate O-acyltransferase (n-C16:0), EC 2.3.1.51
   H+ + Palmitoyl-ACP + 1-hexadecanoyl-sn-glycerol 3-phosphate => ACP + 1,2-dihexadecanoyl-sn-glycerol 3-phosphate  (cytosol)
   Genes: NIAKO_RS06035 and NIAKO_RS14385

50. CDP-diacylglycerol synthetase (n-C16:0), EC 2.7.7.41
   CTP + 1,2-dihexadecanoyl-sn-glycerol 3-phosphate <=> PPi + H+ + CDP-1,2-dihexadecanoylglycerol  (cytosol)
   Genes: NIAKO_RS32565 and NIAKO_RS11380

51. Phosphatidylserine syntase (n-C16:0), EC 2.7.8.8
   L-Serine + CDP-1,2-dihexadecanoylglycerol => CMP + 2 H+ + phosphatidylserine dihexadecanoyl  (cytosol)
   Genes: NIAKO_RS26895

52. Phosphatidylserine decarboxylase (n-C16:0), EC 4.1.1.65
   2 H+ + phosphatidylserine dihexadecanoyl <=> CO2 + phosphatidylethanolamine dihexadecanoyl  (cytosol)
   Genes: NIAKO_RS32575

53. sn-Glycero-3-phosphocholine glycerophosphohydrolase, EC 3.1.4.2, 3.1.4.46
   H2O + Glycerophosphocholine => H+ + Glycerol-3-phosphate + Choline  (cytosol)
   Genes: NIAKO_RS22370 and NIAKO_RS17270 and NIAKO_RS35080 and NIAKO_RS03520

54. sn-Glycero-3-phosphoethanolamine glycerophosphohydrolase, EC 3.1.4.2, 3.1.4.46
   H2O + Glycerophosphoethanolamine => H+ + Glycerol-3-phosphate + Aminoethanol  (cytosol)
   Genes: NIAKO_RS22370 and NIAKO_RS17270 and NIAKO_RS35080 and NIAKO_RS03520

55. ethanolamine ammonia-lyase (acetaldehyde-forming), EC 4.3.1.7
   Aminoethanol => NH3 + Acetaldehyde  (cytosol)
   Genes: NIAKO_RS01930 or NIAKO_RS01935

Genes: NIAKO_RS06035, NIAKO_RS14385, NIAKO_RS01930, NIAKO_RS01935, NIAKO_RS32565, NIAKO_RS11380, NIAKO_RS26895, NIAKO_RS22370, NIAKO_RS17270, NIAKO_RS35080, NIAKO_RS03520, NIAKO_RS32575, NIAKO_RS06340, NIAKO_RS33715, NIAKO_RS21300, NIAKO_RS12970, NIAKO_RS06325

Subsystem: Glycerophospholipid metabolism